Sphingolipid metabolism in Enterococcus sp. HSIEG1
Subsystem of 1316414.3 (emmamglass/PATHGENN), a genome-scale metabolic model of Enterococcus sp. HSIEG1. It holds 4 reactions and 12 genes.
The model file names no subsystems; reactions are grouped by the subsystem or pathway that their identifiers have in BiGG, VMH, KEGG or MetaCyc, so a group may be only a fragment of its pathway.
The model names genes by KEGG entries, such as pmw:B2K_29645. These are probably homologs, not this organism's own genes.

1. R06099 (rxn15402_c), EC 3.2.1.23
   LacCer + H2O <-> alpha-D-Galactose + Glucocerebroside  (cytosol)
   Genes: pmw:B2K_29645 or alus:STSP2_02529 or lrs:PX52LOC_03356 or grc:GI584_08315 or tsc:TSC_c19250

2. D-Glucosyl-N-acylsphingosine glucohydrolase (rxn15218_c), EC 3.2.1.45
   H2O + Glucocerebroside <-> Ceramide + ALPHA-D-GLUCOSE  (cytosol)
   Genes: paej:H70737_10925

3. Sulfatide sulfohydrolase (rxn06798_c), EC 3.1.6.1, 3.1.6.8
   Sulfatide + H2O <-> Cerebroside + Sulfate + H+  (cytosol)
   Genes: vir:X953_15095 or paby:Ga0080574_TMP494

4. Digalactosylceramide galactohydrolase (rxn33707_c), EC 3.2.1.22
   Digalactosylceramide + H2O <-> beta D-Galactose + Cerebroside  (cytosol)
   Genes: ega:AL523_16740 or ega:AL523_16255 or ecas:ECBG_00361 or jeh:EJN90_02040